SRR9222419.asm1 (Gibbons-Lab/2021_microbiome_course_data): Murein Recycling
Organism: an organism or community that the file does not name
34 reactions and 32 genes.
The model file names no subsystems; reactions are grouped by the subsystem or pathway that their identifiers have in BiGG, VMH, KEGG or MetaCyc, so a group may be only a fragment of its pathway.

- D-Alanyl-D-alanine + H2O → 2 D-Alanine in the cytosol. D-alanine-D-alanine dipeptidase (EC 3.4.13.22), encoded by k141_123_4 or k141_366_111 or k141_432_127.
- L-alanine-L-glutamate + H2O → L-Alanine + L-Glutamate in the cytosol. L-alanyl-gamma-L-glutamate peptidase (EC 3.4.13.18), encoded by k141_186_42 or k141_215_30 or k141_28_7.
- H2O + Two disacharide linked murein units, pentapeptide crosslinked tetrapeptide (A2pm->D-ala) (middle of chain) → Two linked disacharide pentapeptide and tetrapeptide murein units (uncrosslinked, middle of chain) in the periplasm. Murein D,D-endopeptidase (murein5px4p) (periplasm), encoded by k141_366_122 or k141_393_48 or k141_432_127 or k141_81_4.
- H2O + Three disacharide linked murein units (tetrapeptide crosslinked tetrapeptide (A2pm->D-ala) & tetrapeptide corsslinked tetrapeptide (A2pm->D-ala)) (middle of chain) → Three disacharide linked murein units (tetrapeptide crosslinked tetrapeptide (A2pm->D-ala), one uncrosslinked tetrapaptide) (middle of chain) in the periplasm. Murein D,D-endopeptidase (murein4px4px4p) (periplasm), encoded by k141_366_122 or k141_393_48 or k141_432_127 or k141_81_4.
- Three disacharide linked murein units (tetrapeptide crosslinked tetrapeptide (A2pm->D-ala), one uncrosslinked tetrapaptide) (middle of chain) → N-Acetyl-D-glucosamine(anhydrous)N-Acetylmuramyl-tetrapeptide + Two disacharide linked murein units, tetrapeptide corsslinked tetrapeptide (A2pm->D-ala) (middle of chain) in the periplasm. Murein lytic transglycosylase (murein4px4p4p) (periplasm), encoded by k141_215_15 or k141_276_12 or k141_321_22 or k141_393_51.
- N-Acetyl-D-glucosamine(anhydrous)N-Acetylmuramyl-tetrapeptide + H2O → L-alanine-D-glutamate-meso-2,6-diaminoheptanedioate-D-alanine + N-Acetyl-D-glucosamine(anhydrous)N-Acetylmuramic acid in the periplasm. N-Acetyl-D-glucosamine(anhydrous)N-Acetylmuramyl-tetrapeptide amidase (periplasm), encoded by k141_312_25 or k141_409_4.
- L-alanine-D-glutamate-meso-2,6-diaminoheptanedioate-D-alanine + H2O → L-alanine-D-glutamate-meso-2,6-diaminoheptanedioate + D-Alanine in the periplasm. Tetrapeptide L,D-carboxypeptidase (periplasm), encoded by k141_81_4.
- L-alanine-D-glutamate-meso-2,6-diaminoheptanedioate [periplasm] + ATP [cytosol] + H2O [cytosol] → L-alanine-D-glutamate-meso-2,6-diaminoheptanedioate [cytosol] + ADP [cytosol] + H+ [cytosol] + Phosphate [cytosol]. Tripeptide (LalaDgluMdap) transport via ABC system (periplasm), encoded by k141_20_11 or k141_31_23 or (k141_20_11 and k141_282_81 and k141_31_23) or (k141_20_10 and k141_20_12 and k141_232_81 and k141_91_10).
- L-alanine-D-glutamate-meso-2,6-diaminoheptanedioate + ATP + UDP-N-acetylmuramate → ADP + H+ + Phosphate + UDP-N-acetylmuramoyl-L-alanyl-D-gamma-glutamyl-meso-2,6-diaminopimelate in the cytosol. UDP-N-acetylmuramate:L-alanyl-gamma-D-glutamyl-meso-diaminopimelate ligase, encoded by k141_452_76.
- L-alanine-D-glutamate-meso-2,6-diaminoheptanedioate-D-alanine [periplasm] + ATP [cytosol] + H2O [cytosol] → L-alanine-D-glutamate-meso-2,6-diaminoheptanedioate-D-alanine [cytosol] + ADP [cytosol] + H+ [cytosol] + Phosphate [cytosol]. Tetrapeptide (LalaDgluMdapDala) transport via ABC system (periplasm), encoded by k141_20_11 or k141_31_23 or (k141_20_10 and k141_20_12 and k141_232_81) or (k141_20_11 and k141_282_81 and k141_31_23) or (k141_20_10 and k141_20_12 and k141_232_81 and k141_91_10).
- L-alanine-D-glutamate-meso-2,6-diaminoheptanedioate-D-alanine + H2O → L-alanine-D-glutamate-meso-2,6-diaminoheptanedioate + D-Alanine in the cytosol. Tetrapeptide L,D-carboxypeptidase, encoded by k141_345_46 or k141_386_27.
- L-alanine-D-glutamate-meso-2,6-diaminoheptanedioate-D-alanine + ATP + UDP-N-acetylmuramate → ADP + H+ + Phosphate + UDP-N-acetylmuramoyl-L-alanyl-D-gamma-glutamyl-meso-2,6-diaminopimelate-D-alanine in the cytosol. UDP-N-acetylmuramate:L-alanyl-gamma-D-glutamyl-meso-diaminopimelate-D-alanine ligase, encoded by k141_452_76.
- H2O + UDP-N-acetylmuramoyl-L-alanyl-D-gamma-glutamyl-meso-2,6-diaminopimelate-D-alanine → D-Alanine + UDP-N-acetylmuramoyl-L-alanyl-D-gamma-glutamyl-meso-2,6-diaminopimelate in the cytosol. UDP-N-acetylmuramoyl-L-alanyl-D-gamma-glutamyl-meso-2,6-diaminopimelate-D-alanine L,D-carboxypeptidase, encoded by k141_345_46 or k141_386_27.
- N-Acetyl-D-glucosamine(anhydrous)N-Acetylmuramic acid [periplasm] + H+ [periplasm] → N-Acetyl-D-glucosamine(anhydrous)N-Acetylmuramic acid [cytosol] + H+ [cytosol]. GlcNAc-anhMurNAc transport in via proton symport (periplasm), encoded by k141_57_11.
- N-Acetyl-D-glucosamine(anhydrous)N-Acetylmuramic acid + H2O → N-Acetyl-D-glucosamine + 1,6-anhydrous-N-Acetylmuramate in the cytosol. N-Acetyl-D-glucosamine(anhydrous)N-Acetylmuramyl beta -1,4-N-acetylglucosaminidase, no gene assigned.
- N-Acetyl-D-glucosamine + ATP → N-Acetyl-D-glucosamine 6-phosphate + ADP + H+ in the cytosol. N-acetylglucosamine kinase (EC 2.7.1.59), encoded by k141_232_75 or k141_421_9.
- 1,6-anhydrous-N-Acetylmuramate + ATP + H2O → N-acetylmuramate 6-phosphate + ADP + H+ in the cytosol. 1,6-anhydrous-N-Acetylmuramate kinase, no gene assigned.
- N-Acetyl-D-glucosamine(anhydrous)N-Acetylmuramyl-tetrapeptide + H2O → D-Alanine + N-Acetyl-D-glucosamine(anhydrous)N-Acetylmuramyl-tripeptide in the periplasm. N-Acetyl-D-glucosamine(anhydrous)N-Acetylmuramyl-tetrapeptide L,D-carboxypeptidase (periplasmic), encoded by k141_81_4.
- N-Acetyl-D-glucosamine(anhydrous)N-Acetylmuramyl-tripeptide + H2O → L-alanine-D-glutamate-meso-2,6-diaminoheptanedioate + N-Acetyl-D-glucosamine(anhydrous)N-Acetylmuramic acid in the periplasm. N-Acetyl-D-glucosamine(anhydrous)N-Acetylmuramyl-tripeptide amidase (periplasm), encoded by k141_312_25 or k141_409_4.
- N-Acetyl-D-glucosamine(anhydrous)N-Acetylmuramyl-tripeptide [periplasm] + H+ [periplasm] → N-Acetyl-D-glucosamine(anhydrous)N-Acetylmuramyl-tripeptide [cytosol] + H+ [cytosol]. GlcNAc-anhMurNAc tripeptide transport in via proton symport (periplasm), encoded by k141_57_11.
- N-Acetyl-D-glucosamine(anhydrous)N-Acetylmuramyl-tripeptide + H2O → L-alanine-D-glutamate-meso-2,6-diaminoheptanedioate + N-Acetyl-D-glucosamine(anhydrous)N-Acetylmuramic acid in the cytosol. N-Acetyl-D-glucosamine(anhydrous)N-Acetylmuramyl-tripeptide amidase, encoded by k141_409_4.
- N-Acetyl-D-glucosamine(anhydrous)N-Acetylmuramyl-tripeptide + H2O → N-Acetyl-D-glucosamine + 1,6-anhydrous-N-Acetylmuramyl-tripeptide in the cytosol. N-Acetyl-D-glucosamine(anhydrous)N-Acetylmuramyl-tripeptide beta -1,4-N-acetylglucosaminidase, no gene assigned.
- 1,6-anhydrous-N-Acetylmuramyl-tripeptide + H2O → L-alanine-D-glutamate-meso-2,6-diaminoheptanedioate + 1,6-anhydrous-N-Acetylmuramate in the cytosol. Anhydrous-N-Acetylmuramyl-tripeptide amidase, encoded by k141_409_4.
- N-Acetyl-D-glucosamine(anhydrous)N-Acetylmuramyl-tetrapeptide [periplasm] + H+ [periplasm] → N-Acetyl-D-glucosamine(anhydrous)N-Acetylmuramyl-tetrapeptide [cytosol] + H+ [cytosol]. GlcNAc-anhMurNAc tetrapeptide transport in via proton symport (periplasm), encoded by k141_57_11.
- N-Acetyl-D-glucosamine(anhydrous)N-Acetylmuramyl-tetrapeptide + H2O → L-alanine-D-glutamate-meso-2,6-diaminoheptanedioate-D-alanine + N-Acetyl-D-glucosamine(anhydrous)N-Acetylmuramic acid in the cytosol. N-Acetyl-D-glucosamine(anhydrous)N-Acetylmuramyl-tetrapeptide amidase, encoded by k141_409_4.
- N-Acetyl-D-glucosamine(anhydrous)N-Acetylmuramyl-tetrapeptide + H2O → D-Alanine + N-Acetyl-D-glucosamine(anhydrous)N-Acetylmuramyl-tripeptide in the cytosol. N-Acetyl-D-glucosamine(anhydrous)N-Acetylmuramyl-tetrapeptide L,D-carboxypeptidase, encoded by k141_345_46 or k141_386_27.
- N-Acetyl-D-glucosamine(anhydrous)N-Acetylmuramyl-tetrapeptide + H2O → N-Acetyl-D-glucosamine + 1,6-anhydrous-N-Acetylmuramyl-tetrapeptide in the cytosol. N-Acetyl-D-glucosamine(anhydrous)N-Acetylmuramyl-tetrapeptide beta -1,4-N-acetylglucosaminidase, no gene assigned.
- 1,6-anhydrous-N-Acetylmuramyl-tetrapeptide + H2O → L-alanine-D-glutamate-meso-2,6-diaminoheptanedioate-D-alanine + 1,6-anhydrous-N-Acetylmuramate in the cytosol. Anhydrous-N-Acetylmuramyl-tetrapeptide amidase, encoded by k141_409_4.
- 1,6-anhydrous-N-Acetylmuramyl-tetrapeptide + H2O → D-Alanine + 1,6-anhydrous-N-Acetylmuramyl-tripeptide in the cytosol. Anhydrous-N-Acetylmuramyl-tetrapeptide L,D-carboxypeptidase, encoded by k141_345_46 or k141_386_27.
- H2O + Two disacharide linked murein units, tetrapeptide corsslinked tetrapeptide (A2pm->D-ala) (middle of chain) → Two linked disacharide tetrapeptide murein units (uncrosslinked, middle of chain) in the periplasm. Murein D,D-endopeptidase (murein4px4p) (periplasm), encoded by k141_366_122 or k141_393_48 or k141_432_127 or k141_81_4.
- Two linked disacharide tetrapeptide murein units (uncrosslinked, middle of chain) → 2 N-Acetyl-D-glucosamine(anhydrous)N-Acetylmuramyl-tetrapeptide in the periplasm. Murein lytic transglycosylase (murein4p4p) (periplasm), encoded by k141_215_15 or k141_276_12 or k141_321_22 or k141_393_51.
- H2O + Two disacharide linked murein units, pentapeptide corsslinked tripeptide (A2pm->A2pm) (middle of chain) → Two linked disacharide pentapeptide and tripeptide murein units (uncrosslinked, middle of chain) in the periplasm. Murein L,D-endopeptidase (murein5px3p) (periplasm), encoded by k141_163_12 or k141_230_3 or k141_38_4 or k141_393_48 or k141_421_78.
- Two linked disacharide tetrapeptide and tripeptide murein units (uncrosslinked, middle of chain) → N-Acetyl-D-glucosamine(anhydrous)N-Acetylmuramyl-tripeptide + N-Acetyl-D-glucosamine(anhydrous)N-Acetylmuramyl-tetrapeptide in the periplasm. Murein lytic transglycosylase (murein4p3p) (periplasm), encoded by k141_215_15 or k141_276_12 or k141_321_22 or k141_393_51.
- Two linked disacharide tripeptide murein units (uncrosslinked, middle of chain) → 2 N-Acetyl-D-glucosamine(anhydrous)N-Acetylmuramyl-tripeptide in the periplasm. Murein lytic transglycosylase (murein3p3p) (periplasm), encoded by k141_215_15 or k141_276_12 or k141_321_22 or k141_393_51.